Valine, leucine and isoleucine biosynthesis - Mycobacterium tuberculosis variant africanum
KEGG pathway maf00290
Organism: Mycobacterium tuberculosis variant africanum (Prokaryotes > Bacteria > Actinomycetota > Mycobacterium)
Genes are placed on KEGG's reference pathway by orthology. The organism may not use every step.
Class: Metabolism > Amino acid metabolism

## Valine/isoleucine biosynthesis, pyruvate => valine / 2-oxobutanoate => isoleucine (module M00019, complete in this genome)
1. Pyruvate => (S)-2-Acetolactate. (S)-2-Acetolactate + CO2 <=> 2 Pyruvate (R00226, EC 2.2.1.6). Catalysed by acetolactate synthase I/II/III large subunit: ilvB1 (MAF_30090), ilvB2 (MAF_34850), ilvX (MAF_35220); acetolactate synthase I/III small subunit: ilvN (MAF_30080).
2. (S)-2-Acetolactate <=> 3-Hydroxy-3-methyl-2-oxobutanoic acid (R05071, EC 1.1.1.86). Catalysed by ketol-acid reductoisomerase: ilvC (MAF_30070).
3. 3-Hydroxy-3-methyl-2-oxobutanoic acid <=> (R)-2,3-Dihydroxy-3-methylbutanoate. (R)-2,3-Dihydroxy-3-methylbutanoate + NADP+ <=> 3-Hydroxy-3-methyl-2-oxobutanoic acid + NADPH + H+ (R04440, EC 1.1.1.86). Catalysed by ketol-acid reductoisomerase: ilvC.
Alternative to steps 2-3: (S)-2-Acetolactate => (R)-2,3-Dihydroxy-3-methylbutanoate. (R)-2,3-Dihydroxy-3-methylbutanoate + NADP+ <=> (S)-2-Acetolactate + NADPH + H+ (R04439, EC 1.1.1.86). Catalysed by ketol-acid reductoisomerase: ilvC.
4. (R)-2,3-Dihydroxy-3-methylbutanoate => 3-Methyl-2-oxobutanoic acid. (R)-2,3-Dihydroxy-3-methylbutanoate <=> 3-Methyl-2-oxobutanoic acid + H2O (R04441, EC 4.2.1.9). Catalysed by dihydroxy-acid dehydratase: ilvD (MAF_01900).
5. 3-Methyl-2-oxobutanoic acid => L-Valine. L-Valine + 2-Oxoglutarate <=> 3-Methyl-2-oxobutanoic acid + L-Glutamate (R01214, EC 2.6.1.42). Catalysed by branched-chain amino acid aminotransferase: ilvE (MAF_22210).
6. New starting compound: 2-Oxobutanoate => (S)-2-Aceto-2-hydroxybutanoate. Pyruvate + 2-Oxobutanoate <=> (S)-2-Aceto-2-hydroxybutanoate + CO2 (R08648, EC 2.2.1.6). Catalysed by acetolactate synthase I/II/III large subunit: ilvB1, ilvB2, ilvX; acetolactate synthase I/III small subunit: ilvN.
7. (S)-2-Aceto-2-hydroxybutanoate <=> (R)-3-Hydroxy-3-methyl-2-oxopentanoate (R05069, EC 1.1.1.86). Catalysed by ketol-acid reductoisomerase: ilvC.
8. (R)-3-Hydroxy-3-methyl-2-oxopentanoate <=> (R)-2,3-Dihydroxy-3-methylpentanoate. (R)-2,3-Dihydroxy-3-methylpentanoate + NADP+ <=> (R)-3-Hydroxy-3-methyl-2-oxopentanoate + NADPH + H+ (R05068, EC 1.1.1.86). Catalysed by ketol-acid reductoisomerase: ilvC.
9. (R)-2,3-Dihydroxy-3-methylpentanoate => (S)-3-Methyl-2-oxopentanoic acid. (R)-2,3-Dihydroxy-3-methylpentanoate <=> (S)-3-Methyl-2-oxopentanoic acid + H2O (R05070, EC 4.2.1.9). Catalysed by dihydroxy-acid dehydratase: ilvD.
10. (S)-3-Methyl-2-oxopentanoic acid => L-Isoleucine. L-Isoleucine + 2-Oxoglutarate <=> (S)-3-Methyl-2-oxopentanoic acid + L-Glutamate (R02199, EC 2.6.1.42). Catalysed by branched-chain amino acid aminotransferase: ilvE.

## Leucine biosynthesis, 2-oxoisovalerate => 2-oxoisocaproate (module M00432, complete in this genome)
1. 3-Methyl-2-oxobutanoic acid + Acetyl-CoA => alpha-Isopropylmalate. alpha-Isopropylmalate + CoA <=> Acetyl-CoA + 3-Methyl-2-oxobutanoic acid + H2O (R01213, EC 2.3.3.13). Catalysed by 2-isopropylmalate synthase: leuA (MAF_37190).
2. alpha-Isopropylmalate <=> (2R,3S)-3-Isopropylmalate. alpha-Isopropylmalate <=> 2-Isopropylmaleate + H2O (R03968, EC 4.2.1.33). Catalysed by 3-isopropylmalate/(R)-2-methylmalate dehydratase large subunit: leuC (MAF_29930); 3-isopropylmalate/(R)-2-methylmalate dehydratase small subunit: leuD (MAF_29920). Then: (2R,3S)-3-Isopropylmalate <=> 2-Isopropylmaleate + H2O (R04001, EC 4.2.1.33). Catalysed by 3-isopropylmalate/(R)-2-methylmalate dehydratase large subunit: leuC; 3-isopropylmalate/(R)-2-methylmalate dehydratase small subunit: leuD.
3. (2R,3S)-3-Isopropylmalate => 4-Methyl-2-oxopentanoate. (2R,3S)-3-Isopropylmalate + NAD+ <=> (2S)-2-Isopropyl-3-oxosuccinate + NADH + H+ (R04426, EC 1.1.1.85). Catalysed by 3-isopropylmalate dehydrogenase: leuB (MAF_30000). Then: 4-Methyl-2-oxopentanoate + CO2 <=> (2S)-2-Isopropyl-3-oxosuccinate (R01652). Non-enzymatic.

## Isoleucine biosynthesis, pyruvate => 2-oxobutanoate (module M00535, partly present)
1. Pyruvate => (R)-2-Methylmalate. Reaction R07399. No gene is listed for this step.
2. (R)-2-Methylmalate => 2-Methylmaleate. (R)-2-Methylmalate <=> 2-Methylmaleate + H2O (R03896, EC 4.2.1.35). Catalysed by 3-isopropylmalate/(R)-2-methylmalate dehydratase large subunit: leuC; 3-isopropylmalate/(R)-2-methylmalate dehydratase small subunit: leuD.
3. 2-Methylmaleate => D-erythro-3-Methylmalate. 2-Methylmaleate + H2O <=> D-erythro-3-Methylmalate (R03898, EC 4.2.1.35). Catalysed by 3-isopropylmalate/(R)-2-methylmalate dehydratase large subunit: leuC; 3-isopropylmalate/(R)-2-methylmalate dehydratase small subunit: leuD.
4. D-erythro-3-Methylmalate => 2-Oxobutanoate. 2-Oxobutanoate + CO2 + NADH + H+ <=> D-erythro-3-Methylmalate + NAD+ (R00994, EC 1.1.1.85). Catalysed by 3-isopropylmalate dehydrogenase: leuB.

## Further reactions
L-Threonine => 2-Oxobutanoate. L-Threonine <=> 2-Oxobutanoate + Ammonia (R00996, EC 4.3.1.19). Catalysed by threonine dehydratase: ilvA (MAF_15860).
3-Methyl-2-oxobutanoic acid <=> L-Valine. L-Valine + Pyruvate <=> 3-Methyl-2-oxobutanoic acid + L-Alanine (R01215, EC 2.6.1.66). Catalysed by alanine-synthesizing transaminase: aspC (MAF_03390).
L-Leucine <=> 4-Methyl-2-oxopentanoate. L-Leucine + 2-Oxoglutarate <=> 4-Methyl-2-oxopentanoate + L-Glutamate (R01090, EC 2.6.1.42). Catalysed by branched-chain amino acid aminotransferase: ilvE.

## Modules complete in this genome
Valine/isoleucine biosynthesis, pyruvate => valine / 2-oxobutanoate => isoleucine (M00019)
Isoleucine biosynthesis, threonine => 2-oxobutanoate => isoleucine (M00570)
Leucine biosynthesis, 2-oxoisovalerate => 2-oxoisocaproate (M00432)
